iCW773_gpr (tibbdc/ecCGL1): Methionine Metabolism
Organism: Corynebacterium glutamicum ATCC 13032
7 reactions and 11 genes.
The model file names no subsystems; reactions are grouped by the subsystem or pathway that their identifiers have in BiGG, VMH, KEGG or MetaCyc, so a group may be only a fragment of its pathway.

reaction | equation | compartment | EC | gene rule | PMID
AHCYSNS: S-adenosylhomocysteine nucleosidase | S-Adenosyl-L-homocysteine + H2O -> Adenine + S-Ribosyl-L-homocysteine | cytosol | 3.2.2.9 | cg3102 | -
HSST: homoserine O-acetyltransferase | Acetyl-CoA + L-Homoserine -> O-Acetyl-L-homoserine + CoA | cytosol | 2.3.1.31 | Cgl0652 or Cgl0839 | -
METSOXR1: L-methionine-S-oxide reductase | L-Methionine Sulfoxide + Reduced thioredoxin -> H2O + L-Methionine + Oxidized thioredoxin | cytosol | 1.8.4.5 | cg3423 or msrA [cg3236] | -
METAT: methionine adenosyltransferase | ATP + H2O + L-Methionine -> S-Adenosyl-L-methionine + Phosphate + Diphosphate | cytosol | 2.5.1.6 | metK [cg1806] | -
SHSL1: cystathionine gamma-synthase | L-Cysteine + O-Succinyl-L-homoserine -> L-Cystathionine + H+ + Succinate | cytosol | 2.5.1.48 | Cgl2446 or Cgl2786 | -
CYSTL: cystathionine b-lyase | L-Cystathionine + H2O -> L-Homocysteine + Ammonium + Pyruvate | cytosol | 4.4.1.8 | cg2536 | -
METS: methionine synthase | 5-Methyltetrahydrofolate + L-Homocysteine -> H+ + L-Methionine + 5,6,7,8-Tetrahydrofolate | cytosol | 2.1.1.13 | cg1701 and metE [cg1290] | -